One subsystem of Gut microbiome atlas model msp_0263, a genome-scale metabolic model of Bifidobacterium adolescentis (metagenomic species pangenome msp_0263): 4 reactions.
The model file names no subsystems; reactions are grouped by the subsystem or pathway that their identifiers have in BiGG, VMH, KEGG or MetaCyc, so a group may be only a fragment of its pathway.

reaction | equation | compartment | EC | gene rule | PMID
4-Nitrophenyl phosphate phosphohydrolase | H2O + 4-Nitrophenyl phosphate -> Phosphate + H+ + PNP | cytosol | 3.1.3.1, 3.1.3.2, 3.1.3.41 | - | -
anthranilyl-CoA,NADH:oxygen oxidoreductase (de-aromatizing) | 2 NADH + O2 + 2 H+ + Anthranilyl-CoA -> H2O + 2 NAD + 2-Amino-5-oxo-cyclohex-1-enecarboxy-CoA | cytosol | 1.14.13.40 | - | -
anthranilyl-CoA,NADH:oxygen oxidoreductase (de-aromatizing) | 2 NADPH + O2 + 2 H+ + Anthranilyl-CoA -> H2O + 2 NADP + 2-Amino-5-oxo-cyclohex-1-enecarboxy-CoA | cytosol | 1.14.13.40 | - | -
NADPH:p-benzoquinone oxidoreductase | NADPH + H+ + Chinone -> NADP + Quinol | cytosol | 1.6.5.6, 1.6.5.2 | - | -

Subsystem: Aminobenzoate degradation